One subsystem of Y_pseudotuberculosis (behzadk/ParaGEM), a genome-scale metabolic model of an organism or community that the file does not name: 21 reactions and 33 genes.
The model file names no subsystems; reactions are grouped by the subsystem or pathway that their identifiers have in BiGG, VMH, KEGG or MetaCyc, so a group may be only a fragment of its pathway.

reaction | equation | compartment | EC | gene rule | PMID
Alcohol dehydrogenase (ethanol, NADP) | Ethanol + Nicotinamide adenine dinucleotide phosphate ⇌ Acetaldehyde + H+ + Nicotinamide adenine dinucleotide phosphate - reduced | cytosol | 1.1.1.1, 1.1.1.184, 1.1.1.2 | AJJ57801_1 | -
Enolase | D-Glycerate 2-phosphate ⇌ H2O + Phosphoenolpyruvate | cytosol | 4.2.1.11 | AJJ59357_1 | -
Pyruvate kinase | ADP + H+ + Phosphoenolpyruvate → ATP + Pyruvate | cytosol | 2.7.1.40 | AJJ57712_1 or AJJ58708_1 or AJJ60429_1 | -
Pyruvate dehydrogenase | Coenzyme A + Nicotinamide adenine dinucleotide + Pyruvate → Acetyl-CoA + CO2 + Nicotinamide adenine dinucleotide - reduced | cytosol | 2.3.1.12 | AJJ58454_1 and AJJ60594_1 and AJJ60939_1 | -
Phosphoenolpyruvate synthase | ATP + H2O + Pyruvate → AMP + 2 H+ + Phosphoenolpyruvate + Phosphate | cytosol | 2.7.9.2 | AJJ60542_1 | -
Hexokinase (D-glucose:ATP) | ATP + D-Glucose → ADP + D-Glucose 6-phosphate + H+ | cytosol | 2.7.1.2 | AJJ57974_1 or AJJ60955_1 or AJJ60999_1 | -
Glucose-6-phosphate isomerase | D-Glucose 6-phosphate ⇌ D-Fructose 6-phosphate | cytosol | 5.3.1.9 | AJJ60843_1 | -
Fructose 6-phosphate aldolase | D-Fructose 6-phosphate ⇌ Dihydroxyacetone + Glyceraldehyde 3-phosphate | cytosol | 4.1.2 | AJJ60858_1 | -
Fructose-bisphosphate aldolase | D-Fructose 1,6-bisphosphate ⇌ Dihydroxyacetone phosphate + Glyceraldehyde 3-phosphate | cytosol | 4.1.2.13 | AJJ58276_1 or AJJ58624_1 or AJJ59992_1 | -
Triose-phosphate isomerase | Dihydroxyacetone phosphate ⇌ Glyceraldehyde 3-phosphate | cytosol | 5.3.1.1 | AJJ58801_1 | - Closed in the default model.
Glyceraldehyde-3-phosphate dehydrogenase | Glyceraldehyde 3-phosphate + Nicotinamide adenine dinucleotide + Phosphate ⇌ 3-Phospho-D-glyceroyl phosphate + H+ + Nicotinamide adenine dinucleotide - reduced | cytosol | 1.2.1.59 | AJJ58707_1 | -
Phosphoglycerate kinase | 3-Phospho-D-glycerate + ATP ⇌ 3-Phospho-D-glyceroyl phosphate + ADP | cytosol | 2.7.2.3 | AJJ59735_1 | -
Phosphofructokinase | ATP + D-Fructose 6-phosphate → ADP + D-Fructose 1,6-bisphosphate + H+ | cytosol | 2.7.1.11 | AJJ60345_1 | -
Fructose-bisphosphatase | D-Fructose 1,6-bisphosphate + H2O → D-Fructose 6-phosphate + Phosphate | cytosol | 3.1.3.11 | AJJ58815_1 or AJJ60534_1 | -
Phosphoglycerate mutase | D-Glycerate 2-phosphate ⇌ 3-Phospho-D-glycerate | cytosol | 5.4.2.12 | AJJ57800_1 or AJJ57860_1 or AJJ59114_1 or AJJ61247_1 | -
1,4-alpha-glucan branching enzyme (glycogen -> bglycogen) | Glycogen → Branching glycogen | cytosol | 2.4.1.18 | AJJ61088_1 | -
Glycogen phosphorylase | Branching glycogen + Phosphate → D-Glucose 1-phosphate | cytosol | 2.4.1.1 | AJJ57527_1 or AJJ59597_1 | -
Glucose-1-phosphate adenylyltransferase | ATP + D-Glucose 1-phosphate + H+ → ADPglucose + Diphosphate | cytosol | 2.7.7.27 | AJJ58490_1 | -
Glycogen synthase (ADPGlc) | ADPglucose → ADP + Glycogen + H+ | cytosol | 2.4.1.21 | AJJ58834_1 | -
Glycogen phosphorylase | Glycogen + Phosphate → D-Glucose 1-phosphate | cytosol | - | AJJ57527_1 or AJJ59597_1 | -
Glycogen debranching enzyme (bglycogen -> glycogen) | Branching glycogen → Glycogen | cytosol | 2.4.1.18 | AJJ57611_1 | -

Genes: AJJ57801_1, AJJ59357_1, AJJ60858_1, AJJ58276_1, AJJ58624_1, AJJ59992_1, AJJ58815_1, AJJ60534_1, AJJ58707_1, AJJ61088_1, AJJ57527_1, AJJ59597_1, AJJ58834_1, AJJ57611_1, AJJ58490_1, AJJ57974_1, AJJ60955_1, AJJ60999_1, AJJ58454_1, AJJ60594_1, AJJ60939_1, AJJ60345_1, AJJ60843_1, AJJ59735_1, AJJ57800_1, AJJ57860_1, AJJ59114_1, AJJ61247_1, AJJ60542_1, AJJ57712_1, AJJ58708_1, AJJ60429_1, AJJ58801_1

Subsystem: Glycolysis / Gluconeogenesis